A KEGG organism pathway
Organism: Enterobacter roggenkampii 35734 (Prokaryotes > Bacteria > Enterobacteria > Enterobacter)
Projected from a reference pathway through KEGG orthologs, so not all of it need apply to this organism.
Only part of this genome's gene assignments is listed here.

[Genes]
LI67_023560: UDP-phosphate N-acetylglucosaminyl 1-phosphate transferase [K02851; EC 2.7.8.33, 2.7.8.35]

Name of this pathway: O-Antigen repeat unit biosynthesis - Enterobacter roggenkampii 35734
KEGG pathway ecls00542
Class: Metabolism > Glycan biosynthesis and metabolism
